Lysine biosynthesis in Winmispira thermophila DSM 6578
Subsystem of KBase model GCF_000184345.1, a genome-scale metabolic model of Winmispira thermophila DSM 6578. It holds 6 reactions and 2 genes.
The model file names no subsystems; reactions are grouped by the subsystem or pathway that their identifiers have in BiGG, VMH, KEGG or MetaCyc, so a group may be only a fragment of its pathway.

- L-2-Amino-6-oxopimelate => H2O + H+ + tetrahydrodipicolinate in the cytosol. rxn03012 (EC 3.5.99.-), no gene assigned.
- H+ + meso-2,6-Diaminopimelate => CO2 + L-Lysine in the cytosol. meso-2,6-diaminoheptanedioate carboxy-lyase (L-lysine-forming) (EC 4.1.1.20), encoded by SPITH_RS00080.
- 2-Oxoglutarate + LL-2,6-Diaminopimelate => H2O + L-Glutamate + H+ + tetrahydrodipicolinate in the cytosol. LL-2,6-diaminoheptanedioate:2-oxoglutarate aminotransferase (EC 2.6.1.83), encoded by SPITH_RS09365.
- NADPH + H+ + Dihydrodipicolinate => NADP + tetrahydrodipicolinate in the cytosol. 2,3,4,5-Tetrahydrodipicolinate:NADP+ oxidoreductase (EC 1.3.1.26), no gene assigned.
- ATP + meso-2,6-Diaminopimelate + UDP-N-acetylmuramoyl-L-alanyl-D-glutamate => ADP + Phosphate + H+ + UDP-N-acetylmuramoyl-L-alanyl-D-gamma-glutamyl-meso-2-6-diaminopimelate in the cytosol. UDP-N-acetylmuramoyl-L-alanyl-D-glutamate:(L)-meso-2,6-diaminoheptanedioate gamma-ligase (ADP-forming) (EC 6.3.2.13), no gene assigned.
- ATP + Ala-Ala + UDP-N-acetylmuramoyl-L-alanyl-D-gamma-glutamyl-meso-2-6-diaminopimelate => ADP + Phosphate + H+ + UDP-N-acetylmuramoyl-L-alanyl-D-glutamyl-6-carboxy-L-lysyl-D-alanyl- D-alanine in the cytosol. UDP-N-acetylmuramoyl-L-alanyl-D-glutamyl-meso-2,6-diaminoheptanedioate:D-alanyl-D-alanine ligase(ADP-forming) (EC 6.3.2.10, 6.3.2.15), no gene assigned.